Galactose metabolism in Chlamydophila caviae (strain GPIC)
Subsystem of Path2Models BMID000000140441, a genome-scale metabolic model of Chlamydophila caviae (strain GPIC). It holds 6 reactions and 3 genes.
The model assigns no subsystems; reactions are grouped by the KEGG pathway of their KEGG reaction, so a group may be only a fragment of its pathway. Arrows are two-way because the pipeline did not curate directions.

1. ATP:D-tagatose-6-phosphate 1-phosphotransferase, EC 2.7.1.11, 2.7.1.144, 2.7.1.145, 2.7.1.56
   H(+) + D-tagatose 1,6-bisphosphate + ADP <-> ATP + D-tagatofuranose 6-phosphate(2-)  (intracellular)
   Genes: CCA00608

2. CTP:D-Tagatose 6-phosphate 1-phosphotransferase, EC 2.7.1.11
   2 H(+) + D-tagatose 1,6-bisphosphate + CDP <-> CTP(3-) + D-tagatofuranose 6-phosphate(2-)  (intracellular)
   Genes: CCA00608

3. UTP:D-Tagatose 6-phosphate 1-phosphotransferase, EC 2.7.1.11
   2 H(+) + D-tagatose 1,6-bisphosphate + UDP <-> UTP (3-) + D-tagatofuranose 6-phosphate(2-)  (intracellular)
   Genes: CCA00608

4. ITP:D-Tagatose 6-phosphate 1-phosphotransferase, EC 2.7.1.11
   2 H(+) + D-tagatose 1,6-bisphosphate + IDP <-> ITP(3-) + D-tagatofuranose 6-phosphate(2-)  (intracellular)
   Genes: CCA00608

5. UTP:alpha-D-glucose-1-phosphate uridylyltransferase, EC 2.7.7.9
   H(+) + diphosphate(3-) + UDP-D-glucose(2-) <-> H(+) + UTP (3-) + alpha-D-glucose 1-phosphate(2-)  (intracellular)
   Genes: MetaCyc_GH8L_949_MONOMER

6. alpha-D-Glucose 1-phosphate 1,6-phosphomutase, EC 5.4.2.10, 5.4.2.2, 5.4.2.5, 5.4.2.6, 5.4.2.8
   alpha-D-glucose 6-phosphate(2-) <-> alpha-D-glucose 1-phosphate(2-)  (intracellular)
   Genes: MetaCyc_GH8L_359_MONOMER

Genes: CCA00608, MetaCyc_GH8L_949_MONOMER, MetaCyc_GH8L_359_MONOMER